Model Exported from COBRA Toolbox (arendma/COMMIT): Glycerolipid metabolism (part 1 of 4)
Organism: Chlamydomonas reinhardtii
348 reactions and 65 genes.

1. glyceraldehyde oxidoreductase (NAD)
   (R)-Glycerate + 2 H+ + NADH <=> D-Glyceraldehyde + H2O + NAD+  (cytosol)
   Genes: Cre12.g500150.t1.1

2. alcohol dehydrogenase (glycerol, NAD), EC 1.1.1.21, 1.1.1.72
   D-Glyceraldehyde + H+ + NADH <=> Glycerol + NAD+  (cytosol)
   Genes: Cre09.g394658.t1.1

3. alcohol dehydrogenase (glycerol, NADP), EC 1.1.1.2, 1.1.1.21, 1.1.1.372
   D-Glyceraldehyde + H+ + NADPH <=> Glycerol + NADP+  (cytosol)
   Genes: Cre09.g394658.t1.1

4. glycerol kinase, EC 2.7.1.30
   ATP + Glycerol => ADP + Glycerol 3-phosphate + H+  (cytosol)
   Genes: Cre04.g224150.t1.2

5. glycerol-3-phosphate: acyl-coa acyltransferase (16:0), EC 2.3.1.15
   Glycerol 3-phosphate + Palmitoyl-CoA (n-C16:0CoA) => 1-hexadecanoyl-sn-glycerol 3-phosphate + CoA  (cytosol)
   Genes: Cre06.g273250.t1.2

6. 1-hexadecanoyl-sn-glycerol 3-phosphate O-acyltransferase ((11Z)-C18:1) (CoA substrate)
   1-hexadecanoyl-sn-glycerol 3-phosphate + (11Z)-octadecenoyl-coa => CoA + 1-hexadecanoyl,2-(11Z)-octadecenoyl-sn-glycerol 3-phosphate  (cytosol)
   Genes: Cre09.g398289.t1.1

7. phosphatidate phosphatase (16:0/18:1(11Z))
   H2O + 1-hexadecanoyl,2-(11Z)-octadecenoyl-sn-glycerol 3-phosphate => 1,2-Diacyl-sn-glycerol (1-hexadecanoyl,2-(11Z)-octadecenoyl, 16:0/18:1(11Z)) + Phosphate  (cytosol)

8. acyl-CoA: diacylglycerol acyltransferase (16:0)
   1,2-Diacyl-sn-glycerol (1-hexadecanoyl,2-(11Z)-octadecenoyl, 16:0/18:1(11Z)) + Palmitoyl-CoA (n-C16:0CoA) => CoA + Triacylglycerol (16:0/18:1(11Z)/16:0)  (cytosol)
   Genes: Cre01.g045903.t1.1 or Cre12.g557750.t1.1 or Cre03.g205050.t1.2 or Cre09.g386912.t1.1 or Cre06.g299050.t1.2 or Cre02.g079050.t1.1

9. triacylglycerol acylhydrolase (16:0/18:1(11Z)/16:0)
   H2O + Triacylglycerol (16:0/18:1(11Z)/16:0) => 1,2-Diacyl-sn-glycerol (1-hexadecanoyl,2-(11Z)-octadecenoyl, 16:0/18:1(11Z)) + H+ + Hexadecanoate (n-C16:0)  (cytosol)
   Genes: Cre01.g002400.t1.1 or Cre03.g144524.t1.1 or Cre14.g611552.t1.1 or Cre14.g615550.t1.1 or Cre09.g391986.t1.1 or Cre03.g193500.t1.2 or Cre05.g234801.t1.1 or Cre06.g275150.t1.2 or Cre07.g325150.t1.1 or Cre12.g541352.t1.1 or Cre12.g541352.t2.1 or Cre12.g498750.t1.1 or Cre17.g698600.t1.1 or Cre17.g699100.t1.1 or Cre07.g322900.t1.1

10. acyl-CoA: diacylglycerol acyltransferase (18:0)
   1,2-Diacyl-sn-glycerol (1-hexadecanoyl,2-(11Z)-octadecenoyl, 16:0/18:1(11Z)) + octadecanoyl-coa => CoA + Triacylglycerol (16:0/18:1(11Z)/18:0)  (cytosol)
   Genes: Cre01.g045903.t1.1 or Cre12.g557750.t1.1 or Cre03.g205050.t1.2 or Cre09.g386912.t1.1 or Cre06.g299050.t1.2 or Cre02.g079050.t1.1

11. triacylglycerol acylhydrolase (16:0/18:1(11Z)/18:0)
   H2O + Triacylglycerol (16:0/18:1(11Z)/18:0) => 1,2-Diacyl-sn-glycerol (1-hexadecanoyl,2-(11Z)-octadecenoyl, 16:0/18:1(11Z)) + H+ + octadecanoate (n-C18:0)  (cytosol)
   Genes: Cre01.g002400.t1.1 or Cre03.g144524.t1.1 or Cre14.g611552.t1.1 or Cre14.g615550.t1.1 or Cre09.g391986.t1.1 or Cre03.g193500.t1.2 or Cre05.g234801.t1.1 or Cre06.g275150.t1.2 or Cre07.g325150.t1.1 or Cre12.g541352.t1.1 or Cre12.g541352.t2.1 or Cre12.g498750.t1.1 or Cre17.g698600.t1.1 or Cre17.g699100.t1.1 or Cre07.g322900.t1.1

12. acyl-CoA: diacylglycerol acyltransferase (18:1(11Z))
   1,2-Diacyl-sn-glycerol (1-hexadecanoyl,2-(11Z)-octadecenoyl, 16:0/18:1(11Z)) + (11Z)-octadecenoyl-coa => CoA + Triacylglycerol (16:0/18:1(11Z)/18:1(11Z))  (cytosol)
   Genes: Cre01.g045903.t1.1 or Cre12.g557750.t1.1 or Cre03.g205050.t1.2 or Cre09.g386912.t1.1 or Cre06.g299050.t1.2 or Cre02.g079050.t1.1

13. triacylglycerol acylhydrolase (16:0/18:1(11Z)/18:1(11Z))
   H2O + Triacylglycerol (16:0/18:1(11Z)/18:1(11Z)) => 1,2-Diacyl-sn-glycerol (1-hexadecanoyl,2-(11Z)-octadecenoyl, 16:0/18:1(11Z)) + H+ + octadecenoate (18:1(11Z))  (cytosol)
   Genes: Cre01.g002400.t1.1 or Cre03.g144524.t1.1 or Cre14.g611552.t1.1 or Cre14.g615550.t1.1 or Cre09.g391986.t1.1 or Cre03.g193500.t1.2 or Cre05.g234801.t1.1 or Cre06.g275150.t1.2 or Cre07.g325150.t1.1 or Cre12.g541352.t1.1 or Cre12.g541352.t2.1 or Cre12.g498750.t1.1 or Cre17.g698600.t1.1 or Cre17.g699100.t1.1 or Cre07.g322900.t1.1

14. acyl-CoA: diacylglycerol acyltransferase (18:1(9Z))
   1,2-Diacyl-sn-glycerol (1-hexadecanoyl,2-(11Z)-octadecenoyl, 16:0/18:1(11Z)) + (9Z)-octadecenoyl-coa => CoA + Triacylglycerol (16:0/18:1(11Z)/18:1(9Z))  (cytosol)
   Genes: Cre01.g045903.t1.1 or Cre12.g557750.t1.1 or Cre03.g205050.t1.2 or Cre09.g386912.t1.1 or Cre06.g299050.t1.2 or Cre02.g079050.t1.1

15. triacylglycerol acylhydrolase (16:0/18:1(11Z)/18:1(9Z))
   H2O + Triacylglycerol (16:0/18:1(11Z)/18:1(9Z)) => 1,2-Diacyl-sn-glycerol (1-hexadecanoyl,2-(11Z)-octadecenoyl, 16:0/18:1(11Z)) + H+ + octadecenoate (18:1(9Z))  (cytosol)
   Genes: Cre01.g002400.t1.1 or Cre03.g144524.t1.1 or Cre14.g611552.t1.1 or Cre14.g615550.t1.1 or Cre09.g391986.t1.1 or Cre03.g193500.t1.2 or Cre05.g234801.t1.1 or Cre06.g275150.t1.2 or Cre07.g325150.t1.1 or Cre12.g541352.t1.1 or Cre12.g541352.t2.1 or Cre12.g498750.t1.1 or Cre17.g698600.t1.1 or Cre17.g699100.t1.1 or Cre07.g322900.t1.1

16. acyl-CoA: diacylglycerol acyltransferase (18:3(5Z,9Z,12Z))
   1,2-Diacyl-sn-glycerol (1-hexadecanoyl,2-(11Z)-octadecenoyl, 16:0/18:1(11Z)) + pinolenyl-coa => CoA + Triacylglycerol (16:0/18:1(11Z)/18:3(5Z,9Z,12Z))  (cytosol)
   Genes: Cre01.g045903.t1.1 or Cre12.g557750.t1.1 or Cre03.g205050.t1.2 or Cre09.g386912.t1.1 or Cre06.g299050.t1.2 or Cre02.g079050.t1.1

17. triacylglycerol acylhydrolase (16:0/18:1(11Z)/18:3(5Z,9Z,12Z))
   H2O + Triacylglycerol (16:0/18:1(11Z)/18:3(5Z,9Z,12Z)) => 1,2-Diacyl-sn-glycerol (1-hexadecanoyl,2-(11Z)-octadecenoyl, 16:0/18:1(11Z)) + H+ + pinolenic acid (18:3(5Z,9Z,12Z))  (cytosol)
   Genes: Cre01.g002400.t1.1 or Cre03.g144524.t1.1 or Cre14.g611552.t1.1 or Cre14.g615550.t1.1 or Cre09.g391986.t1.1 or Cre03.g193500.t1.2 or Cre05.g234801.t1.1 or Cre06.g275150.t1.2 or Cre07.g325150.t1.1 or Cre12.g541352.t1.1 or Cre12.g541352.t2.1 or Cre12.g498750.t1.1 or Cre17.g698600.t1.1 or Cre17.g699100.t1.1 or Cre07.g322900.t1.1

18. acyl-CoA: diacylglycerol acyltransferase (18:4(5Z,9Z,12Z,15Z))
   1,2-Diacyl-sn-glycerol (1-hexadecanoyl,2-(11Z)-octadecenoyl, 16:0/18:1(11Z)) + coniferonyl-coa => CoA + Triacylglycerol (16:0/18:1(11Z)/18:4(5Z,9Z,12Z,15Z))  (cytosol)
   Genes: Cre01.g045903.t1.1 or Cre12.g557750.t1.1 or Cre03.g205050.t1.2 or Cre09.g386912.t1.1 or Cre06.g299050.t1.2 or Cre02.g079050.t1.1

19. triacylglycerol acylhydrolase (16:0/18:1(11Z)/18:4(5Z,9Z,12Z,15Z))
   H2O + Triacylglycerol (16:0/18:1(11Z)/18:4(5Z,9Z,12Z,15Z)) => 1,2-Diacyl-sn-glycerol (1-hexadecanoyl,2-(11Z)-octadecenoyl, 16:0/18:1(11Z)) + coniferonic acid (18:4(5Z,9Z,12Z,15Z))  (cytosol)
   Genes: Cre01.g002400.t1.1 or Cre03.g144524.t1.1 or Cre14.g611552.t1.1 or Cre14.g615550.t1.1 or Cre09.g391986.t1.1 or Cre03.g193500.t1.2 or Cre05.g234801.t1.1 or Cre06.g275150.t1.2 or Cre07.g325150.t1.1 or Cre12.g541352.t1.1 or Cre12.g541352.t2.1 or Cre12.g498750.t1.1 or Cre17.g698600.t1.1 or Cre17.g699100.t1.1 or Cre07.g322900.t1.1

20. betaine lipid synthase (3-amino-3-carboxypropyltransferase) (16:0/18:1(11Z))
   1,2-Diacyl-sn-glycerol (1-hexadecanoyl,2-(11Z)-octadecenoyl, 16:0/18:1(11Z)) + S-Adenosyl-L-methionine => 5-Methylthioadenosine + diacylglycerolhomoserine (16:0/18:1(11Z)) + H+  (cytosol)
   Genes: Cre07.g324200.t1.2

21. betaine lipid synthase (trimethylase) (16:0/18:1(11Z))
   3 S-Adenosyl-L-methionine + diacylglycerolhomoserine (16:0/18:1(11Z)) => 3 S-Adenosyl-L-homocysteine + diacylglyceryl-N,N,N-trimethylhomoserine (16:0/18:1(11Z)) + 3 H+  (cytosol)
   Genes: Cre07.g324200.t1.2

22. 1,2-diacyl-sn-glycerol acylhydrolase (16:0/18:1(11Z))
   1,2-Diacyl-sn-glycerol (1-hexadecanoyl,2-(11Z)-octadecenoyl, 16:0/18:1(11Z)) + H2O => H+ + 1-monoacylglycerol (16:0) + octadecenoate (18:1(11Z))  (cytosol)
   Genes: Cre01.g002400.t1.1 or Cre03.g144524.t1.1 or Cre14.g611552.t1.1 or Cre14.g615550.t1.1 or Cre09.g391986.t1.1 or Cre03.g193500.t1.2 or Cre05.g234801.t1.1 or Cre06.g275150.t1.2 or Cre07.g325150.t1.1 or Cre12.g541352.t1.1 or Cre12.g541352.t2.1 or Cre12.g498750.t1.1 or Cre17.g698600.t1.1 or Cre17.g699100.t1.1 or Cre07.g322900.t1.1

23. 1-acylglycerol acylhydrolase (16:0)
   H2O + 1-monoacylglycerol (16:0) => Glycerol + H+ + Hexadecanoate (n-C16:0)  (cytosol)
   Genes: Cre01.g028250.t1.2 or Cre01.g038900.t1.1

24. long-chain acyl-CoA synthetase (18:1(11Z))
   ATP + CoA + octadecenoate (18:1(11Z)) => AMP + (11Z)-octadecenoyl-coa + Diphosphate  (cytosol)
   Genes: Cre12.g507400.t1.2 or Cre13.g566650.t1.2 or Cre13.g566650.t2.1 or Cre03.g182050.t1.2 or Cre03.g211745.t1.1 or Cre13.g586000.t1.2 or Cre12.g500715.t1.2

25. acyl-CoA: diacylglycerol acyltransferase (18:1(11Z))
   1,2-Diacyl-sn-glycerol (1-hexadecanoyl,2-(9Z)-octadecenoyl, 16:0/18:1(9Z)) + (11Z)-octadecenoyl-coa => CoA + Triacylglycerol (16:0/18:1(9Z)/18:1(11Z))  (cytosol)
   Genes: Cre01.g045903.t1.1 or Cre12.g557750.t1.1 or Cre03.g205050.t1.2 or Cre09.g386912.t1.1 or Cre06.g299050.t1.2 or Cre02.g079050.t1.1

26. triacylglycerol acylhydrolase (16:0/18:1(9Z)/18:1(11Z))
   H2O + Triacylglycerol (16:0/18:1(9Z)/18:1(11Z)) => 1,2-Diacyl-sn-glycerol (1-hexadecanoyl,2-(9Z)-octadecenoyl, 16:0/18:1(9Z)) + H+ + octadecenoate (18:1(11Z))  (cytosol)
   Genes: Cre01.g002400.t1.1 or Cre03.g144524.t1.1 or Cre14.g611552.t1.1 or Cre14.g615550.t1.1 or Cre09.g391986.t1.1 or Cre03.g193500.t1.2 or Cre05.g234801.t1.1 or Cre06.g275150.t1.2 or Cre07.g325150.t1.1 or Cre12.g541352.t1.1 or Cre12.g541352.t2.1 or Cre12.g498750.t1.1 or Cre17.g698600.t1.1 or Cre17.g699100.t1.1 or Cre07.g322900.t1.1

27. acyl-CoA: diacylglycerol acyltransferase (16:0)
   1,2-Diacyl-sn-glycerol (1-hexadecanoyl,2-(9Z)-octadecenoyl, 16:0/18:1(9Z)) + Palmitoyl-CoA (n-C16:0CoA) => CoA + Triacylglycerol (16:0/18:1(9Z)/16:0)  (cytosol)
   Genes: Cre01.g045903.t1.1 or Cre12.g557750.t1.1 or Cre03.g205050.t1.2 or Cre09.g386912.t1.1 or Cre06.g299050.t1.2 or Cre02.g079050.t1.1

28. triacylglycerol acylhydrolase (16:0/18:1(9Z)/16:0)
   H2O + Triacylglycerol (16:0/18:1(9Z)/16:0) => 1,2-Diacyl-sn-glycerol (1-hexadecanoyl,2-(9Z)-octadecenoyl, 16:0/18:1(9Z)) + H+ + Hexadecanoate (n-C16:0)  (cytosol)
   Genes: Cre01.g002400.t1.1 or Cre03.g144524.t1.1 or Cre14.g611552.t1.1 or Cre14.g615550.t1.1 or Cre09.g391986.t1.1 or Cre03.g193500.t1.2 or Cre05.g234801.t1.1 or Cre06.g275150.t1.2 or Cre07.g325150.t1.1 or Cre12.g541352.t1.1 or Cre12.g541352.t2.1 or Cre12.g498750.t1.1 or Cre17.g698600.t1.1 or Cre17.g699100.t1.1 or Cre07.g322900.t1.1

29. acyl-CoA: diacylglycerol acyltransferase (18:0)
   1,2-Diacyl-sn-glycerol (1-hexadecanoyl,2-(9Z)-octadecenoyl, 16:0/18:1(9Z)) + octadecanoyl-coa => CoA + Triacylglycerol (16:0/18:1(9Z)/18:0)  (cytosol)
   Genes: Cre01.g045903.t1.1 or Cre12.g557750.t1.1 or Cre03.g205050.t1.2 or Cre09.g386912.t1.1 or Cre06.g299050.t1.2 or Cre02.g079050.t1.1

30. triacylglycerol acylhydrolase (16:0/18:1(9Z)/18:0)
   H2O + Triacylglycerol (16:0/18:1(9Z)/18:0) => 1,2-Diacyl-sn-glycerol (1-hexadecanoyl,2-(9Z)-octadecenoyl, 16:0/18:1(9Z)) + H+ + octadecanoate (n-C18:0)  (cytosol)
   Genes: Cre01.g002400.t1.1 or Cre03.g144524.t1.1 or Cre14.g611552.t1.1 or Cre14.g615550.t1.1 or Cre09.g391986.t1.1 or Cre03.g193500.t1.2 or Cre05.g234801.t1.1 or Cre06.g275150.t1.2 or Cre07.g325150.t1.1 or Cre12.g541352.t1.1 or Cre12.g541352.t2.1 or Cre12.g498750.t1.1 or Cre17.g698600.t1.1 or Cre17.g699100.t1.1 or Cre07.g322900.t1.1

31. acyl-CoA: diacylglycerol acyltransferase (18:1(9Z))
   1,2-Diacyl-sn-glycerol (1-hexadecanoyl,2-(9Z)-octadecenoyl, 16:0/18:1(9Z)) + (9Z)-octadecenoyl-coa => CoA + Triacylglycerol (16:0/18:1(9Z)/18:1(9Z))  (cytosol)
   Genes: Cre01.g045903.t1.1 or Cre12.g557750.t1.1 or Cre03.g205050.t1.2 or Cre09.g386912.t1.1 or Cre06.g299050.t1.2 or Cre02.g079050.t1.1

32. triacylglycerol acylhydrolase (16:0/18:1(9Z)/18:1(9Z))
   H2O + Triacylglycerol (16:0/18:1(9Z)/18:1(9Z)) => 1,2-Diacyl-sn-glycerol (1-hexadecanoyl,2-(9Z)-octadecenoyl, 16:0/18:1(9Z)) + H+ + octadecenoate (18:1(9Z))  (cytosol)
   Genes: Cre01.g002400.t1.1 or Cre03.g144524.t1.1 or Cre14.g611552.t1.1 or Cre14.g615550.t1.1 or Cre09.g391986.t1.1 or Cre03.g193500.t1.2 or Cre05.g234801.t1.1 or Cre06.g275150.t1.2 or Cre07.g325150.t1.1 or Cre12.g541352.t1.1 or Cre12.g541352.t2.1 or Cre12.g498750.t1.1 or Cre17.g698600.t1.1 or Cre17.g699100.t1.1 or Cre07.g322900.t1.1

33. acyl-CoA: diacylglycerol acyltransferase (18:3(5Z,9Z,12Z))
   1,2-Diacyl-sn-glycerol (1-hexadecanoyl,2-(9Z)-octadecenoyl, 16:0/18:1(9Z)) + pinolenyl-coa => CoA + Triacylglycerol (16:0/18:1(9Z)/18:3(5Z,9Z,12Z))  (cytosol)
   Genes: Cre01.g045903.t1.1 or Cre12.g557750.t1.1 or Cre03.g205050.t1.2 or Cre09.g386912.t1.1 or Cre06.g299050.t1.2 or Cre02.g079050.t1.1

34. triacylglycerol acylhydrolase (16:0/18:1(9Z)/18:3(5Z,9Z,12Z))
   H2O + Triacylglycerol (16:0/18:1(9Z)/18:3(5Z,9Z,12Z)) => 1,2-Diacyl-sn-glycerol (1-hexadecanoyl,2-(9Z)-octadecenoyl, 16:0/18:1(9Z)) + H+ + pinolenic acid (18:3(5Z,9Z,12Z))  (cytosol)
   Genes: Cre01.g002400.t1.1 or Cre03.g144524.t1.1 or Cre14.g611552.t1.1 or Cre14.g615550.t1.1 or Cre09.g391986.t1.1 or Cre03.g193500.t1.2 or Cre05.g234801.t1.1 or Cre06.g275150.t1.2 or Cre07.g325150.t1.1 or Cre12.g541352.t1.1 or Cre12.g541352.t2.1 or Cre12.g498750.t1.1 or Cre17.g698600.t1.1 or Cre17.g699100.t1.1 or Cre07.g322900.t1.1

35. acyl-CoA: diacylglycerol acyltransferase (18:4(5Z,9Z,12Z,15Z))
   1,2-Diacyl-sn-glycerol (1-hexadecanoyl,2-(9Z)-octadecenoyl, 16:0/18:1(9Z)) + coniferonyl-coa => CoA + Triacylglycerol (16:0/18:1(9Z)/18:4(5Z,9Z,12Z,15Z))  (cytosol)
   Genes: Cre01.g045903.t1.1 or Cre12.g557750.t1.1 or Cre03.g205050.t1.2 or Cre09.g386912.t1.1 or Cre06.g299050.t1.2 or Cre02.g079050.t1.1

36. triacylglycerol acylhydrolase (16:0/18:1(9Z)/18:4(5Z,9Z,12Z,15Z))
   H2O + Triacylglycerol (16:0/18:1(9Z)/18:4(5Z,9Z,12Z,15Z)) => 1,2-Diacyl-sn-glycerol (1-hexadecanoyl,2-(9Z)-octadecenoyl, 16:0/18:1(9Z)) + coniferonic acid (18:4(5Z,9Z,12Z,15Z))  (cytosol)
   Genes: Cre01.g002400.t1.1 or Cre03.g144524.t1.1 or Cre14.g611552.t1.1 or Cre14.g615550.t1.1 or Cre09.g391986.t1.1 or Cre03.g193500.t1.2 or Cre05.g234801.t1.1 or Cre06.g275150.t1.2 or Cre07.g325150.t1.1 or Cre12.g541352.t1.1 or Cre12.g541352.t2.1 or Cre12.g498750.t1.1 or Cre17.g698600.t1.1 or Cre17.g699100.t1.1 or Cre07.g322900.t1.1

37. betaine lipid synthase (3-amino-3-carboxypropyltransferase) (16:0/18:1(9Z))
   1,2-Diacyl-sn-glycerol (1-hexadecanoyl,2-(9Z)-octadecenoyl, 16:0/18:1(9Z)) + S-Adenosyl-L-methionine => 5-Methylthioadenosine + diacylglycerolhomoserine (16:0/18:1(9Z)) + H+  (cytosol)
   Genes: Cre07.g324200.t1.2

38. betaine lipid synthase (trimethylase) (16:0/18:1(9Z))
   3 S-Adenosyl-L-methionine + diacylglycerolhomoserine (16:0/18:1(9Z)) => 3 S-Adenosyl-L-homocysteine + diacylglyceryl-N,N,N-trimethylhomoserine (16:0/18:1(9Z)) + 3 H+  (cytosol)
   Genes: Cre07.g324200.t1.2

39. oleate desaturase (16:0/18:2(9Z,12Z))
   diacylglyceryl-N,N,N-trimethylhomoserine (16:0/18:1(9Z)) + 2 NADH + O2 => diacylglyceryl-N,N,N-trimethylhomoserine (16:0/18:2(9Z,12Z)) + 2 H2O + 2 NAD+  (cytosol)
   Genes: Cre13.g590500.t1.1 or Cre17.g711150.t1.2 or Cre06.g288650.t1.2

40. delta5 desaturase (16:0/18:3(5Z,9Z,12Z))
   diacylglyceryl-N,N,N-trimethylhomoserine (16:0/18:2(9Z,12Z)) + 2 NADH + O2 => diacylglyceryl-N,N,N-trimethylhomoserine (16:0/18:3(5Z,9Z,12Z)) + 2 H2O + 2 NAD+  (cytosol)
   Genes: Cre10.g453600.t1.2 or Cre10.g453600.t2.1 or Cre13.g590500.t1.1 or Cre17.g711150.t1.2 or Cre06.g288650.t1.2

41. linoleate desaturase (16:0/18:4(5Z,9Z,12Z,15Z))
   diacylglyceryl-N,N,N-trimethylhomoserine (16:0/18:3(5Z,9Z,12Z)) + 2 NADH + O2 => diacylglyceryl-N,N,N-trimethylhomoserine (16:0/18:4(5Z,9Z,12Z,15Z)) + 2 H2O + 2 NAD+  (cytosol)
   Genes: Cre01.g037600.t1.1 or Cre01.g037650.t1.2 or Cre01.g037700.t1.2 or Cre13.g590500.t1.1 or Cre17.g711150.t1.2 or Cre06.g288650.t1.2

42. 1,2-diacyl-sn-glycerol acylhydrolase (16:0/18:1(9Z))
   1,2-Diacyl-sn-glycerol (1-hexadecanoyl,2-(9Z)-octadecenoyl, 16:0/18:1(9Z)) + H2O => H+ + 1-monoacylglycerol (16:0) + octadecenoate (18:1(9Z))  (cytosol)
   Genes: Cre01.g002400.t1.1 or Cre03.g144524.t1.1 or Cre14.g611552.t1.1 or Cre14.g615550.t1.1 or Cre09.g391986.t1.1 or Cre03.g193500.t1.2 or Cre05.g234801.t1.1 or Cre06.g275150.t1.2 or Cre07.g325150.t1.1 or Cre12.g541352.t1.1 or Cre12.g541352.t2.1 or Cre12.g498750.t1.1 or Cre17.g698600.t1.1 or Cre17.g699100.t1.1 or Cre07.g322900.t1.1

43. long-chain acyl-CoA synthetase (18:1(9Z))
   ATP + CoA + octadecenoate (18:1(9Z)) => AMP + (9Z)-octadecenoyl-coa + Diphosphate  (cytosol)
   Genes: Cre12.g507400.t1.2 or Cre13.g566650.t1.2 or Cre13.g566650.t2.1 or Cre03.g182050.t1.2 or Cre03.g211745.t1.1 or Cre13.g586000.t1.2 or Cre12.g500715.t1.2

44. acyl-CoA: diacylglycerol acyltransferase (18:1(9Z))
   1,2-Diacyl-sn-glycerol (1-octadecanoyl,2-(9Z)-octadecenoyl, 18:0/18:1(9Z)) + (9Z)-octadecenoyl-coa => CoA + Triacylglycerol (18:0/18:1(9Z)/18:1(9Z))  (cytosol)
   Genes: Cre01.g045903.t1.1 or Cre12.g557750.t1.1 or Cre03.g205050.t1.2 or Cre09.g386912.t1.1 or Cre06.g299050.t1.2 or Cre02.g079050.t1.1

45. triacylglycerol acylhydrolase (18:0/18:1(9Z)/18:1(9Z))
   H2O + Triacylglycerol (18:0/18:1(9Z)/18:1(9Z)) => 1,2-Diacyl-sn-glycerol (1-octadecanoyl,2-(9Z)-octadecenoyl, 18:0/18:1(9Z)) + H+ + octadecenoate (18:1(9Z))  (cytosol)
   Genes: Cre01.g002400.t1.1 or Cre03.g144524.t1.1 or Cre14.g611552.t1.1 or Cre14.g615550.t1.1 or Cre09.g391986.t1.1 or Cre03.g193500.t1.2 or Cre05.g234801.t1.1 or Cre06.g275150.t1.2 or Cre07.g325150.t1.1 or Cre12.g541352.t1.1 or Cre12.g541352.t2.1 or Cre12.g498750.t1.1 or Cre17.g698600.t1.1 or Cre17.g699100.t1.1 or Cre07.g322900.t1.1

46. acyl-CoA: diacylglycerol acyltransferase (16:0)
   1,2-Diacyl-sn-glycerol (1-octadecanoyl,2-(9Z)-octadecenoyl, 18:0/18:1(9Z)) + Palmitoyl-CoA (n-C16:0CoA) => CoA + Triacylglycerol (18:0/18:1(9Z)/16:0)  (cytosol)
   Genes: Cre01.g045903.t1.1 or Cre12.g557750.t1.1 or Cre03.g205050.t1.2 or Cre09.g386912.t1.1 or Cre06.g299050.t1.2 or Cre02.g079050.t1.1

47. triacylglycerol acylhydrolase (18:0/18:1(9Z)/16:0)
   H2O + Triacylglycerol (18:0/18:1(9Z)/16:0) => 1,2-Diacyl-sn-glycerol (1-octadecanoyl,2-(9Z)-octadecenoyl, 18:0/18:1(9Z)) + H+ + Hexadecanoate (n-C16:0)  (cytosol)
   Genes: Cre01.g002400.t1.1 or Cre03.g144524.t1.1 or Cre14.g611552.t1.1 or Cre14.g615550.t1.1 or Cre09.g391986.t1.1 or Cre03.g193500.t1.2 or Cre05.g234801.t1.1 or Cre06.g275150.t1.2 or Cre07.g325150.t1.1 or Cre12.g541352.t1.1 or Cre12.g541352.t2.1 or Cre12.g498750.t1.1 or Cre17.g698600.t1.1 or Cre17.g699100.t1.1 or Cre07.g322900.t1.1

48. acyl-CoA: diacylglycerol acyltransferase (18:0)
   1,2-Diacyl-sn-glycerol (1-octadecanoyl,2-(9Z)-octadecenoyl, 18:0/18:1(9Z)) + octadecanoyl-coa => CoA + Triacylglycerol (18:0/18:1(9Z)/18:0)  (cytosol)
   Genes: Cre01.g045903.t1.1 or Cre12.g557750.t1.1 or Cre03.g205050.t1.2 or Cre09.g386912.t1.1 or Cre06.g299050.t1.2 or Cre02.g079050.t1.1

49. triacylglycerol acylhydrolase (18:0/18:1(9Z)/18:0)
   H2O + Triacylglycerol (18:0/18:1(9Z)/18:0) => 1,2-Diacyl-sn-glycerol (1-octadecanoyl,2-(9Z)-octadecenoyl, 18:0/18:1(9Z)) + H+ + octadecanoate (n-C18:0)  (cytosol)
   Genes: Cre01.g002400.t1.1 or Cre03.g144524.t1.1 or Cre14.g611552.t1.1 or Cre14.g615550.t1.1 or Cre09.g391986.t1.1 or Cre03.g193500.t1.2 or Cre05.g234801.t1.1 or Cre06.g275150.t1.2 or Cre07.g325150.t1.1 or Cre12.g541352.t1.1 or Cre12.g541352.t2.1 or Cre12.g498750.t1.1 or Cre17.g698600.t1.1 or Cre17.g699100.t1.1 or Cre07.g322900.t1.1

50. acyl-CoA: diacylglycerol acyltransferase (18:1(11Z))
   1,2-Diacyl-sn-glycerol (1-octadecanoyl,2-(9Z)-octadecenoyl, 18:0/18:1(9Z)) + (11Z)-octadecenoyl-coa => CoA + Triacylglycerol (18:0/18:1(9Z)/18:1(11Z))  (cytosol)
   Genes: Cre01.g045903.t1.1 or Cre12.g557750.t1.1 or Cre03.g205050.t1.2 or Cre09.g386912.t1.1 or Cre06.g299050.t1.2 or Cre02.g079050.t1.1

51. triacylglycerol acylhydrolase (18:0/18:1(9Z)/18:1(11Z))
   H2O + Triacylglycerol (18:0/18:1(9Z)/18:1(11Z)) => 1,2-Diacyl-sn-glycerol (1-octadecanoyl,2-(9Z)-octadecenoyl, 18:0/18:1(9Z)) + H+ + octadecenoate (18:1(11Z))  (cytosol)
   Genes: Cre01.g002400.t1.1 or Cre03.g144524.t1.1 or Cre14.g611552.t1.1 or Cre14.g615550.t1.1 or Cre09.g391986.t1.1 or Cre03.g193500.t1.2 or Cre05.g234801.t1.1 or Cre06.g275150.t1.2 or Cre07.g325150.t1.1 or Cre12.g541352.t1.1 or Cre12.g541352.t2.1 or Cre12.g498750.t1.1 or Cre17.g698600.t1.1 or Cre17.g699100.t1.1 or Cre07.g322900.t1.1

52. acyl-CoA: diacylglycerol acyltransferase (18:3(5Z,9Z,12Z))
   1,2-Diacyl-sn-glycerol (1-octadecanoyl,2-(9Z)-octadecenoyl, 18:0/18:1(9Z)) + pinolenyl-coa => CoA + Triacylglycerol (18:0/18:1(9Z)/18:3(5Z,9Z,12Z))  (cytosol)
   Genes: Cre01.g045903.t1.1 or Cre12.g557750.t1.1 or Cre03.g205050.t1.2 or Cre09.g386912.t1.1 or Cre06.g299050.t1.2 or Cre02.g079050.t1.1

53. triacylglycerol acylhydrolase (18:0/18:1(9Z)/18:3(5Z,9Z,12Z))
   H2O + Triacylglycerol (18:0/18:1(9Z)/18:3(5Z,9Z,12Z)) => 1,2-Diacyl-sn-glycerol (1-octadecanoyl,2-(9Z)-octadecenoyl, 18:0/18:1(9Z)) + H+ + pinolenic acid (18:3(5Z,9Z,12Z))  (cytosol)
   Genes: Cre01.g002400.t1.1 or Cre03.g144524.t1.1 or Cre14.g611552.t1.1 or Cre14.g615550.t1.1 or Cre09.g391986.t1.1 or Cre03.g193500.t1.2 or Cre05.g234801.t1.1 or Cre06.g275150.t1.2 or Cre07.g325150.t1.1 or Cre12.g541352.t1.1 or Cre12.g541352.t2.1 or Cre12.g498750.t1.1 or Cre17.g698600.t1.1 or Cre17.g699100.t1.1 or Cre07.g322900.t1.1

54. acyl-CoA: diacylglycerol acyltransferase (18:4(5Z,9Z,12Z,15Z))
   1,2-Diacyl-sn-glycerol (1-octadecanoyl,2-(9Z)-octadecenoyl, 18:0/18:1(9Z)) + coniferonyl-coa => CoA + Triacylglycerol (18:0/18:1(9Z)/18:4(5Z,9Z,12Z,15Z))  (cytosol)
   Genes: Cre01.g045903.t1.1 or Cre12.g557750.t1.1 or Cre03.g205050.t1.2 or Cre09.g386912.t1.1 or Cre06.g299050.t1.2 or Cre02.g079050.t1.1

55. triacylglycerol acylhydrolase (18:0/18:1(9Z)/18:4(5Z,9Z,12Z,15Z))
   H2O + Triacylglycerol (18:0/18:1(9Z)/18:4(5Z,9Z,12Z,15Z)) => 1,2-Diacyl-sn-glycerol (1-octadecanoyl,2-(9Z)-octadecenoyl, 18:0/18:1(9Z)) + coniferonic acid (18:4(5Z,9Z,12Z,15Z))  (cytosol)
   Genes: Cre01.g002400.t1.1 or Cre03.g144524.t1.1 or Cre14.g611552.t1.1 or Cre14.g615550.t1.1 or Cre09.g391986.t1.1 or Cre03.g193500.t1.2 or Cre05.g234801.t1.1 or Cre06.g275150.t1.2 or Cre07.g325150.t1.1 or Cre12.g541352.t1.1 or Cre12.g541352.t2.1 or Cre12.g498750.t1.1 or Cre17.g698600.t1.1 or Cre17.g699100.t1.1 or Cre07.g322900.t1.1

56. 1,2-diacyl-sn-glycerol acylhydrolase (18:0/18:1(9Z))
   1,2-Diacyl-sn-glycerol (1-octadecanoyl,2-(9Z)-octadecenoyl, 18:0/18:1(9Z)) + H2O => H+ + 1-monoacylglycerol (18:0) + octadecenoate (18:1(9Z))  (cytosol)
   Genes: Cre01.g002400.t1.1 or Cre03.g144524.t1.1 or Cre14.g611552.t1.1 or Cre14.g615550.t1.1 or Cre09.g391986.t1.1 or Cre03.g193500.t1.2 or Cre05.g234801.t1.1 or Cre06.g275150.t1.2 or Cre07.g325150.t1.1 or Cre12.g541352.t1.1 or Cre12.g541352.t2.1 or Cre12.g498750.t1.1 or Cre17.g698600.t1.1 or Cre17.g699100.t1.1 or Cre07.g322900.t1.1

57. 1-acylglycerol acylhydrolase (18:0)
   H2O + 1-monoacylglycerol (18:0) => Glycerol + H+ + octadecanoate (n-C18:0)  (cytosol)
   Genes: Cre01.g028250.t1.2 or Cre01.g038900.t1.1

58. long-chain acyl-CoA synthetase (18:0), EC 6.2.1.3
   ATP + CoA + octadecanoate (n-C18:0) => AMP + octadecanoyl-coa + Diphosphate  (cytosol)
   Genes: Cre12.g507400.t1.2 or Cre13.g566650.t1.2 or Cre13.g566650.t2.1 or Cre03.g182050.t1.2 or Cre03.g211745.t1.1 or Cre13.g586000.t1.2 or Cre12.g500715.t1.2

59. acyl-CoA: diacylglycerol acyltransferase (18:0)
   1,2-Diacyl-sn-glycerol (1,2-di-(11Z)-octadecenoyl, 18:1(11Z)/18:1(11Z)) + octadecanoyl-coa => CoA + Triacylglycerol (18:1(11Z)/18:1(11Z)/18:0)  (cytosol)
   Genes: Cre01.g045903.t1.1 or Cre12.g557750.t1.1 or Cre03.g205050.t1.2 or Cre09.g386912.t1.1 or Cre06.g299050.t1.2 or Cre02.g079050.t1.1

60. triacylglycerol acylhydrolase (18:1(11Z)/18:1(11Z)/18:0)
   H2O + Triacylglycerol (18:1(11Z)/18:1(11Z)/18:0) => 1,2-Diacyl-sn-glycerol (1,2-di-(11Z)-octadecenoyl, 18:1(11Z)/18:1(11Z)) + H+ + octadecanoate (n-C18:0)  (cytosol)
   Genes: Cre01.g002400.t1.1 or Cre03.g144524.t1.1 or Cre14.g611552.t1.1 or Cre14.g615550.t1.1 or Cre09.g391986.t1.1 or Cre03.g193500.t1.2 or Cre05.g234801.t1.1 or Cre06.g275150.t1.2 or Cre07.g325150.t1.1 or Cre12.g541352.t1.1 or Cre12.g541352.t2.1 or Cre12.g498750.t1.1 or Cre17.g698600.t1.1 or Cre17.g699100.t1.1 or Cre07.g322900.t1.1

61. acyl-CoA: diacylglycerol acyltransferase (16:0)
   1,2-Diacyl-sn-glycerol (1,2-di-(11Z)-octadecenoyl, 18:1(11Z)/18:1(11Z)) + Palmitoyl-CoA (n-C16:0CoA) => CoA + Triacylglycerol (18:1(11Z)/18:1(11Z)/16:0)  (cytosol)
   Genes: Cre01.g045903.t1.1 or Cre12.g557750.t1.1 or Cre03.g205050.t1.2 or Cre09.g386912.t1.1 or Cre06.g299050.t1.2 or Cre02.g079050.t1.1

62. triacylglycerol acylhydrolase (18:1(11Z)/18:1(11Z)/16:0)
   H2O + Triacylglycerol (18:1(11Z)/18:1(11Z)/16:0) => 1,2-Diacyl-sn-glycerol (1,2-di-(11Z)-octadecenoyl, 18:1(11Z)/18:1(11Z)) + H+ + Hexadecanoate (n-C16:0)  (cytosol)
   Genes: Cre01.g002400.t1.1 or Cre03.g144524.t1.1 or Cre14.g611552.t1.1 or Cre14.g615550.t1.1 or Cre09.g391986.t1.1 or Cre03.g193500.t1.2 or Cre05.g234801.t1.1 or Cre06.g275150.t1.2 or Cre07.g325150.t1.1 or Cre12.g541352.t1.1 or Cre12.g541352.t2.1 or Cre12.g498750.t1.1 or Cre17.g698600.t1.1 or Cre17.g699100.t1.1 or Cre07.g322900.t1.1

63. acyl-CoA: diacylglycerol acyltransferase (18:1(11Z))
   1,2-Diacyl-sn-glycerol (1,2-di-(11Z)-octadecenoyl, 18:1(11Z)/18:1(11Z)) + (11Z)-octadecenoyl-coa => CoA + Triacylglycerol (18:1(11Z)/18:1(11Z)/18:1(11Z))  (cytosol)
   Genes: Cre01.g045903.t1.1 or Cre12.g557750.t1.1 or Cre03.g205050.t1.2 or Cre09.g386912.t1.1 or Cre06.g299050.t1.2 or Cre02.g079050.t1.1

64. triacylglycerol acylhydrolase (18:1(11Z)/18:1(11Z)/18:1(11Z))
   H2O + Triacylglycerol (18:1(11Z)/18:1(11Z)/18:1(11Z)) => 1,2-Diacyl-sn-glycerol (1,2-di-(11Z)-octadecenoyl, 18:1(11Z)/18:1(11Z)) + H+ + octadecenoate (18:1(11Z))  (cytosol)
   Genes: Cre01.g002400.t1.1 or Cre03.g144524.t1.1 or Cre14.g611552.t1.1 or Cre14.g615550.t1.1 or Cre09.g391986.t1.1 or Cre03.g193500.t1.2 or Cre05.g234801.t1.1 or Cre06.g275150.t1.2 or Cre07.g325150.t1.1 or Cre12.g541352.t1.1 or Cre12.g541352.t2.1 or Cre12.g498750.t1.1 or Cre17.g698600.t1.1 or Cre17.g699100.t1.1 or Cre07.g322900.t1.1

65. acyl-CoA: diacylglycerol acyltransferase (18:1(9Z))
   1,2-Diacyl-sn-glycerol (1,2-di-(11Z)-octadecenoyl, 18:1(11Z)/18:1(11Z)) + (9Z)-octadecenoyl-coa => CoA + Triacylglycerol (18:1(11Z)/18:1(11Z)/18:1(9Z))  (cytosol)
   Genes: Cre01.g045903.t1.1 or Cre12.g557750.t1.1 or Cre03.g205050.t1.2 or Cre09.g386912.t1.1 or Cre06.g299050.t1.2 or Cre02.g079050.t1.1

66. triacylglycerol acylhydrolase (18:1(11Z)/18:1(11Z)/18:1(9Z))
   H2O + Triacylglycerol (18:1(11Z)/18:1(11Z)/18:1(9Z)) => 1,2-Diacyl-sn-glycerol (1,2-di-(11Z)-octadecenoyl, 18:1(11Z)/18:1(11Z)) + H+ + octadecenoate (18:1(9Z))  (cytosol)
   Genes: Cre01.g002400.t1.1 or Cre03.g144524.t1.1 or Cre14.g611552.t1.1 or Cre14.g615550.t1.1 or Cre09.g391986.t1.1 or Cre03.g193500.t1.2 or Cre05.g234801.t1.1 or Cre06.g275150.t1.2 or Cre07.g325150.t1.1 or Cre12.g541352.t1.1 or Cre12.g541352.t2.1 or Cre12.g498750.t1.1 or Cre17.g698600.t1.1 or Cre17.g699100.t1.1 or Cre07.g322900.t1.1

67. acyl-CoA: diacylglycerol acyltransferase (18:3(5Z,9Z,12Z))
   1,2-Diacyl-sn-glycerol (1,2-di-(11Z)-octadecenoyl, 18:1(11Z)/18:1(11Z)) + pinolenyl-coa => CoA + Triacylglycerol (18:1(11Z)/18:1(11Z)/18:3(5Z,9Z,12Z))  (cytosol)
   Genes: Cre01.g045903.t1.1 or Cre12.g557750.t1.1 or Cre03.g205050.t1.2 or Cre09.g386912.t1.1 or Cre06.g299050.t1.2 or Cre02.g079050.t1.1

68. triacylglycerol acylhydrolase (18:1(11Z)/18:1(11Z)/18:3(5Z,9Z,12Z))
   H2O + Triacylglycerol (18:1(11Z)/18:1(11Z)/18:3(5Z,9Z,12Z)) => 1,2-Diacyl-sn-glycerol (1,2-di-(11Z)-octadecenoyl, 18:1(11Z)/18:1(11Z)) + H+ + pinolenic acid (18:3(5Z,9Z,12Z))  (cytosol)
   Genes: Cre01.g002400.t1.1 or Cre03.g144524.t1.1 or Cre14.g611552.t1.1 or Cre14.g615550.t1.1 or Cre09.g391986.t1.1 or Cre03.g193500.t1.2 or Cre05.g234801.t1.1 or Cre06.g275150.t1.2 or Cre07.g325150.t1.1 or Cre12.g541352.t1.1 or Cre12.g541352.t2.1 or Cre12.g498750.t1.1 or Cre17.g698600.t1.1 or Cre17.g699100.t1.1 or Cre07.g322900.t1.1

69. acyl-CoA: diacylglycerol acyltransferase (18:4(5Z,9Z,12Z,15Z))
   1,2-Diacyl-sn-glycerol (1,2-di-(11Z)-octadecenoyl, 18:1(11Z)/18:1(11Z)) + coniferonyl-coa => CoA + Triacylglycerol (18:1(11Z)/18:1(11Z)/18:4(5Z,9Z,12Z,15Z))  (cytosol)
   Genes: Cre01.g045903.t1.1 or Cre12.g557750.t1.1 or Cre03.g205050.t1.2 or Cre09.g386912.t1.1 or Cre06.g299050.t1.2 or Cre02.g079050.t1.1

70. triacylglycerol acylhydrolase (18:1(11Z)/18:1(11Z)/18:4(5Z,9Z,12Z,15Z))
   H2O + Triacylglycerol (18:1(11Z)/18:1(11Z)/18:4(5Z,9Z,12Z,15Z)) => 1,2-Diacyl-sn-glycerol (1,2-di-(11Z)-octadecenoyl, 18:1(11Z)/18:1(11Z)) + coniferonic acid (18:4(5Z,9Z,12Z,15Z))  (cytosol)
   Genes: Cre01.g002400.t1.1 or Cre03.g144524.t1.1 or Cre14.g611552.t1.1 or Cre14.g615550.t1.1 or Cre09.g391986.t1.1 or Cre03.g193500.t1.2 or Cre05.g234801.t1.1 or Cre06.g275150.t1.2 or Cre07.g325150.t1.1 or Cre12.g541352.t1.1 or Cre12.g541352.t2.1 or Cre12.g498750.t1.1 or Cre17.g698600.t1.1 or Cre17.g699100.t1.1 or Cre07.g322900.t1.1

71. betaine lipid synthase (3-amino-3-carboxypropyltransferase) (18:1(11Z)/18:1(11Z))
   1,2-Diacyl-sn-glycerol (1,2-di-(11Z)-octadecenoyl, 18:1(11Z)/18:1(11Z)) + S-Adenosyl-L-methionine => 5-Methylthioadenosine + diacylglycerolhomoserine (18:1(11Z)/18:1(11Z)) + H+  (cytosol)
   Genes: Cre07.g324200.t1.2

72. betaine lipid synthase (trimethylase) (18:1(11Z)/18:1(11Z))
   3 S-Adenosyl-L-methionine + diacylglycerolhomoserine (18:1(11Z)/18:1(11Z)) => 3 S-Adenosyl-L-homocysteine + diacylglyceryl-N,N,N-trimethylhomoserine (18:1(11Z)/18:1(11Z)) + 3 H+  (cytosol)
   Genes: Cre07.g324200.t1.2

73. 1,2-diacyl-sn-glycerol acylhydrolase (18:1(11Z)/18:1(11Z))
   1,2-Diacyl-sn-glycerol (1,2-di-(11Z)-octadecenoyl, 18:1(11Z)/18:1(11Z)) + H2O => H+ + 1-monoacylglycerol (18:1(11Z)) + octadecenoate (18:1(11Z))  (cytosol)
   Genes: Cre01.g002400.t1.1 or Cre03.g144524.t1.1 or Cre14.g611552.t1.1 or Cre14.g615550.t1.1 or Cre09.g391986.t1.1 or Cre03.g193500.t1.2 or Cre05.g234801.t1.1 or Cre06.g275150.t1.2 or Cre07.g325150.t1.1 or Cre12.g541352.t1.1 or Cre12.g541352.t2.1 or Cre12.g498750.t1.1 or Cre17.g698600.t1.1 or Cre17.g699100.t1.1 or Cre07.g322900.t1.1

74. 1-acylglycerol acylhydrolase (18:1(11Z))
   H2O + 1-monoacylglycerol (18:1(11Z)) => Glycerol + H+ + octadecenoate (18:1(11Z))  (cytosol)
   Genes: Cre01.g028250.t1.2 or Cre01.g038900.t1.1

75. diacylglycerol kinase (18:1(11Z)/18:1(11Z))
   1,2-Diacyl-sn-glycerol (1,2-di-(11Z)-octadecenoyl, 18:1(11Z)/18:1(11Z)) + ATP => ADP + H+ + 1-(11Z)-octadecenoyl,2-(11Z)-octadecenoyl-sn-glycerol 3-phosphate  (cytosol)
   Genes: Cre07.g312400.t1.1 or Cre07.g325550.t1.1

76. phosphatidate phosphatase (18:1(11Z)/18:1(11Z))
   H2O + 1-(11Z)-octadecenoyl,2-(11Z)-octadecenoyl-sn-glycerol 3-phosphate => 1,2-Diacyl-sn-glycerol (1,2-di-(11Z)-octadecenoyl, 18:1(11Z)/18:1(11Z)) + Phosphate  (cytosol)

77. phospholipid: diacylglycerol acyltransferase (16:0)
   1,2-Diacyl-sn-glycerol (1,2-di-(11Z)-octadecenoyl, 18:1(11Z)/18:1(11Z)) + 1-(11Z)-octadecenoyl,2-hexadecanoyl-sn-glycerol 3-phosphate => 1-octadec-11-enoyl-sn-glycerol 3-phosphate + Triacylglycerol (18:1(11Z)/18:1(11Z)/16:0)  (cytosol)
   Genes: Cre02.g106400.t1.1

78. 1-octadec-11-enoyl-sn-glycerol 3-phosphate O-acyltransferase (n-C16:0) (CoA substrate)
   1-octadec-11-enoyl-sn-glycerol 3-phosphate + Palmitoyl-CoA (n-C16:0CoA) => CoA + 1-(11Z)-octadecenoyl,2-hexadecanoyl-sn-glycerol 3-phosphate  (cytosol)
   Genes: Cre09.g398289.t1.1

79. phospholipid: diacylglycerol acyltransferase (16:0)
   1,2-Diacyl-sn-glycerol (1-hexadecanoyl,2-(11Z)-octadecenoyl, 16:0/18:1(11Z)) + 1-(11Z)-octadecenoyl,2-hexadecanoyl-sn-glycerol 3-phosphate => 1-octadec-11-enoyl-sn-glycerol 3-phosphate + Triacylglycerol (16:0/18:1(11Z)/16:0)  (cytosol)
   Genes: Cre02.g106400.t1.1

80. 1-octadec-11-enoyl-sn-glycerol 3-phosphate O-acyltransferase ((11Z)-C18:1) (CoA substrate)
   1-octadec-11-enoyl-sn-glycerol 3-phosphate + (11Z)-octadecenoyl-coa => CoA + 1-(11Z)-octadecenoyl,2-(11Z)-octadecenoyl-sn-glycerol 3-phosphate  (cytosol)
   Genes: Cre09.g398289.t1.1

81. phospholipid: diacylglycerol acyltransferase (18:1(11Z))
   1,2-Diacyl-sn-glycerol (1-hexadecanoyl,2-(11Z)-octadecenoyl, 16:0/18:1(11Z)) + 1-(11Z)-octadecenoyl,2-(11Z)-octadecenoyl-sn-glycerol 3-phosphate => 1-octadec-11-enoyl-sn-glycerol 3-phosphate + Triacylglycerol (16:0/18:1(11Z)/18:1(11Z))  (cytosol)
   Genes: Cre02.g106400.t1.1

82. 1-octadec-11-enoyl-sn-glycerol 3-phosphate O-acyltransferase ((9Z)-C18:1) (CoA substrate)
   1-octadec-11-enoyl-sn-glycerol 3-phosphate + (9Z)-octadecenoyl-coa => CoA + 1-(11Z)-octadecenoyl,2-(9Z)-octadecenoyl-sn-glycerol 3-phosphate  (cytosol)
   Genes: Cre09.g398289.t1.1

83. phosphatidate phosphatase (18:1(11Z)/18:1(9Z))
   H2O + 1-(11Z)-octadecenoyl,2-(9Z)-octadecenoyl-sn-glycerol 3-phosphate => 1,2-Diacyl-sn-glycerol (1-(11Z)-octadecenoyl,2-(9Z)-octadecenoyl, 18:1(11Z)/18:1(9Z)) + Phosphate  (cytosol)

84. acyl-CoA: diacylglycerol acyltransferase (16:0)
   1,2-Diacyl-sn-glycerol (1-(11Z)-octadecenoyl,2-(9Z)-octadecenoyl, 18:1(11Z)/18:1(9Z)) + Palmitoyl-CoA (n-C16:0CoA) => CoA + Triacylglycerol (18:1(11Z)/18:1(9Z)/16:0)  (cytosol)
   Genes: Cre01.g045903.t1.1 or Cre12.g557750.t1.1 or Cre03.g205050.t1.2 or Cre09.g386912.t1.1 or Cre06.g299050.t1.2 or Cre02.g079050.t1.1

85. triacylglycerol acylhydrolase (18:1(11Z)/18:1(9Z)/16:0)
   H2O + Triacylglycerol (18:1(11Z)/18:1(9Z)/16:0) => 1,2-Diacyl-sn-glycerol (1-(11Z)-octadecenoyl,2-(9Z)-octadecenoyl, 18:1(11Z)/18:1(9Z)) + H+ + Hexadecanoate (n-C16:0)  (cytosol)
   Genes: Cre01.g002400.t1.1 or Cre03.g144524.t1.1 or Cre14.g611552.t1.1 or Cre14.g615550.t1.1 or Cre09.g391986.t1.1 or Cre03.g193500.t1.2 or Cre05.g234801.t1.1 or Cre06.g275150.t1.2 or Cre07.g325150.t1.1 or Cre12.g541352.t1.1 or Cre12.g541352.t2.1 or Cre12.g498750.t1.1 or Cre17.g698600.t1.1 or Cre17.g699100.t1.1 or Cre07.g322900.t1.1

86. acyl-CoA: diacylglycerol acyltransferase (18:0)
   1,2-Diacyl-sn-glycerol (1-(11Z)-octadecenoyl,2-(9Z)-octadecenoyl, 18:1(11Z)/18:1(9Z)) + octadecanoyl-coa => CoA + Triacylglycerol (18:1(11Z)/18:1(9Z)/18:0)  (cytosol)
   Genes: Cre01.g045903.t1.1 or Cre12.g557750.t1.1 or Cre03.g205050.t1.2 or Cre09.g386912.t1.1 or Cre06.g299050.t1.2 or Cre02.g079050.t1.1

87. triacylglycerol acylhydrolase (18:1(11Z)/18:1(9Z)/18:0)
   H2O + Triacylglycerol (18:1(11Z)/18:1(9Z)/18:0) => 1,2-Diacyl-sn-glycerol (1-(11Z)-octadecenoyl,2-(9Z)-octadecenoyl, 18:1(11Z)/18:1(9Z)) + H+ + octadecanoate (n-C18:0)  (cytosol)
   Genes: Cre01.g002400.t1.1 or Cre03.g144524.t1.1 or Cre14.g611552.t1.1 or Cre14.g615550.t1.1 or Cre09.g391986.t1.1 or Cre03.g193500.t1.2 or Cre05.g234801.t1.1 or Cre06.g275150.t1.2 or Cre07.g325150.t1.1 or Cre12.g541352.t1.1 or Cre12.g541352.t2.1 or Cre12.g498750.t1.1 or Cre17.g698600.t1.1 or Cre17.g699100.t1.1 or Cre07.g322900.t1.1

88. acyl-CoA: diacylglycerol acyltransferase (18:1(11Z))
   1,2-Diacyl-sn-glycerol (1-(11Z)-octadecenoyl,2-(9Z)-octadecenoyl, 18:1(11Z)/18:1(9Z)) + (11Z)-octadecenoyl-coa => CoA + Triacylglycerol (18:1(11Z)/18:1(9Z)/18:1(11Z))  (cytosol)
   Genes: Cre01.g045903.t1.1 or Cre12.g557750.t1.1 or Cre03.g205050.t1.2 or Cre09.g386912.t1.1 or Cre06.g299050.t1.2 or Cre02.g079050.t1.1

89. triacylglycerol acylhydrolase (18:1(11Z)/18:1(9Z)/18:1(11Z))
   H2O + Triacylglycerol (18:1(11Z)/18:1(9Z)/18:1(11Z)) => 1,2-Diacyl-sn-glycerol (1-(11Z)-octadecenoyl,2-(9Z)-octadecenoyl, 18:1(11Z)/18:1(9Z)) + H+ + octadecenoate (18:1(11Z))  (cytosol)
   Genes: Cre01.g002400.t1.1 or Cre03.g144524.t1.1 or Cre14.g611552.t1.1 or Cre14.g615550.t1.1 or Cre09.g391986.t1.1 or Cre03.g193500.t1.2 or Cre05.g234801.t1.1 or Cre06.g275150.t1.2 or Cre07.g325150.t1.1 or Cre12.g541352.t1.1 or Cre12.g541352.t2.1 or Cre12.g498750.t1.1 or Cre17.g698600.t1.1 or Cre17.g699100.t1.1 or Cre07.g322900.t1.1

90. acyl-CoA: diacylglycerol acyltransferase (18:1(9Z))
   1,2-Diacyl-sn-glycerol (1-(11Z)-octadecenoyl,2-(9Z)-octadecenoyl, 18:1(11Z)/18:1(9Z)) + (9Z)-octadecenoyl-coa => CoA + Triacylglycerol (18:1(11Z)/18:1(9Z)/18:1(9Z))  (cytosol)
   Genes: Cre01.g045903.t1.1 or Cre12.g557750.t1.1 or Cre03.g205050.t1.2 or Cre09.g386912.t1.1 or Cre06.g299050.t1.2 or Cre02.g079050.t1.1